genome6 (anttonalberdi/metadeep): Reactions with no subsystem (part 1 of 2)
Organism: an organism or community that the file does not name
344 reactions and 260 genes.

- 1D-myo-inositol 5-monophosphate + H2O → myo-inositol + phosphate in the cytosol. myo-inositol-5-phosphate monophosphatase, encoded by NODE_29_length_130154_cov_35.555446_67.
- FAD + a [protein]-L-threonine → a [protein]-FMN-L-threonine + AMP in the cytosol. FAD:protein FMN transferase, encoded by NODE_29_length_130154_cov_35.555446_66.
- a uridine516 in 16S rRNA ⇌ a 16S rRNA pseudouridine516 in the cytosol. 16S rRNA pseudouridine516 synthase, encoded by NODE_102_length_90190_cov_32.326266_74.
- a nucleoside 3',5'-bisphosphate + H2O ⇌ a nucleoside 5'-monophosphate + phosphate in the cytosol. 3',5'-nucleoside bisphosphate phosphatase, encoded by NODE_29_length_130154_cov_35.555446_53.
- a tRNA precursor + H2O → mature tRNA + a single-stranded oligoribonucleotide in the cytosol. endoribonuclease BN, encoded by (NODE_92_length_94975_cov_33.482585_3) or (NODE_29_length_130154_cov_35.555446_42).
- ethylene glycol → acetaldehyde + H2O in the cytosol. ethylene glycol dehydratase, encoded by (NODE_731_length_29500_cov_30.697368_8) or (NODE_731_length_29500_cov_30.697368_6).
- ATP + D-sedoheptulose → ADP + D-sedoheptulose 1-phosphate + H+ in the cytosol. ATP:sedoheptulose 7-phosphate, encoded by (NODE_925_length_24567_cov_29.300832_10) or (NODE_29_length_130154_cov_35.555446_2).
- D-sedoheptulose 1-phosphate ⇌ glycerone phosphate + D-erythrose in the cytosol. RXN-19916, encoded by (NODE_2221_length_12546_cov_32.079097_7) or (NODE_21_length_141328_cov_32.299590_113) or (NODE_20_length_141765_cov_40.212808_35) or (NODE_92_length_94975_cov_33.482585_64) or (NODE_83_length_98646_cov_32.917913_23).
- a cytidine34 in tRNAIle2 + L-lysine + ATP → a lysidine34 in tRNAIle2 + AMP + diphosphate + 2 H+ in the cytosol. tRNAIle-lysidine synthetase, encoded by NODE_4137_length_7499_cov_30.416980_3.
- a RNA-DNA hybrid + H2O → DNA + a nucleoside 5'-monophosphate in the cytosol. ribonuclease, encoded by NODE_165_length_75004_cov_27.181016_43.
- D-altropyranose ⇌ keto-D-psicose in the cytosol. RXN-14969, encoded by NODE_731_length_29500_cov_30.697368_1.
- histidinol + 2 NAD+ + H2O → L-histidine + 2 NADH + 3 H+ in the cytosol. histidinol dehydrogenase, encoded by NODE_12_length_154664_cov_30.010459_80.
- N-acetyl-α-D-muramoyl-L-alanine + H2O → N-acetyl-D-muramate + L-alanine in the cytosol. RXN-14267, encoded by (NODE_102_length_90190_cov_32.326266_41) or (NODE_539_length_37684_cov_32.258125_11) or (NODE_165_length_75004_cov_27.181016_29).
- aldehydo-D-glucose + L-alanine → N-(1-deoxy-D-fructos-1-yl)-L-alanine + H2O in the cytosol. RXN-22778, no gene assigned.
- peptidoglycan dimer with pentapeptide stems (meso-diaminopimelate containing) + H2O → peptidoglycan dimer with a single pentapeptide stem (meso-diaminopimelate containing) + L-alanyl-γ-D-glutamyl-meso-2,6-diaminopimeloyl-D-alanyl-D-alanine in the cytosol. N-acetylmuramoyl-L-alanine amidase, encoded by (NODE_102_length_90190_cov_32.326266_41) or (NODE_539_length_37684_cov_32.258125_11) or (NODE_165_length_75004_cov_27.181016_29).
- a peptide with a leader sequence + H2O → a peptide + a leader sequence in the cytosol. leader peptidase, encoded by (NODE_165_length_75004_cov_27.181016_41) or (NODE_12_length_154664_cov_30.010459_76).
- uridine955/2504/2580 in 23S rRNA → a pseudouridine955/2504/2580 in 23S rRNA in the cytosol. 23S rRNA pseudouridine955/2504/2580 synthase, encoded by NODE_12_length_154664_cov_30.010459_75.
- angiotensin-2 + H2O → angiotensin-3 + L-aspartate in the cytosol. angiotensin 2 carboxypeptidase, encoded by NODE_722_length_29785_cov_29.639287_17.
- a tRNAAsx + L-aspartate + ATP → an L-aspartyl-[tRNAAsx] + diphosphate + AMP in the cytosol. aspartate—tRNAAsx ligase, encoded by NODE_329_length_51103_cov_29.279678_13.
- chorismate + ammonia + H+ → (2S)-2-amino-4-deoxy-chorismate + H2O in the cytosol. RXN-22711, no gene assigned.
- (2S)-2-amino-4-deoxy-chorismate → anthranilate + pyruvate + H+ in the cytosol. RXN-22729, no gene assigned.
- pyruvate + CoA + an oxidized flavodoxin + H+ ⇌ acetyl-CoA + CO2 + a reduced flavodoxin in the cytosol. pyruvate-flavodoxin oxidoreductase, encoded by (NODE_537_length_37713_cov_24.438313_32) or (NODE_76_length_100742_cov_29.017202_94).
- L-phosphinothricin + acetyl-CoA → H+ + CoA + N-acetylphosphinothricin in the cytosol. phosphinothricin N-acetyltransferase, encoded by NODE_76_length_100742_cov_29.017202_2.
- L-methionine + acetyl-CoA → N-acetyl-L-methionine + CoA + H+ in the cytosol. L-amino acid N-acyltransferase, encoded by NODE_164_length_75075_cov_32.828219_75.
- chloramphenicol + acetyl-CoA → chloramphenicol 3-acetate + CoA in the cytosol. chloramphenicol O-acetyltransferase, encoded by NODE_21_length_141328_cov_32.299590_4.
- acetyl-CoA + an N-terminal L-alanyl-[S18 protein of 30S ribosome] → an N-terminal N-acetyl-L-alanyl-[S18 protein of 30S ribosome] + CoA + H+ in the cytosol. ribosomal-protein-S18-alanine N-acetyltransferase, encoded by NODE_92_length_94975_cov_33.482585_4.
- an N-terminal L-alanyl-[S5 protein of 30S ribosome] + acetyl-CoA → an N-terminal N-acetyl-L-alanyl-[S5 protein of 30S ribosome] + CoA + H+ in the cytosol. ribosomal-protein-S5-alanine N-acetyltransferase, encoded by NODE_92_length_94975_cov_33.482585_4.
- maltose + acetyl-CoA → 6-O-acetyl-α-D-glucopyranosyl-(1→4)-D-glucose + CoA in the cytosol. maltose O-acetyltransferase, encoded by (NODE_29_length_130154_cov_35.555446_14) or (NODE_153_length_79211_cov_28.097251_15).
- acetyl-CoA + a [protein]-L-cysteine ⇌ a [protein] S-acetyl-L-cysteine + CoA in the cytosol. RXN-20154, no gene assigned.
- a [protein] S-acetyl-L-cysteine + acetyl-CoA ⇌ acetoacetyl-CoA + a [protein]-L-cysteine in the cytosol. RXN-20155, no gene assigned.
- methylglyoxal + a [protein]-L-cysteine → an S-(1-hydroxy-2-oxopropyl)-[protein]-L-cysteine in the cytosol. RXN-17633, no gene assigned.
- an S-(1-hydroxy-2-oxopropyl)-[protein]-L-cysteine + H2O ⇌ a [protein]-L-cysteine + (R)-lactate + H+ in the cytosol. protein deglycase, encoded by NODE_139_length_82160_cov_33.505487_44.
- (R)-lactate + H+ ⇌ (R)-lactic acid in the cytosol. RXN-22604, no gene assigned.
- an Nω-(1-hydroxy-2-oxopropyl)-[protein]-L-arginine + H2O ⇌ a [protein]-L-arginine + (R)-lactate + H+ in the cytosol. protein deglycase, encoded by NODE_139_length_82160_cov_33.505487_44.
- methylglyoxal + a [protein]-L-arginine → an Nω-(1-hydroxy-2-oxopropyl)-[protein]-L-arginine in the cytosol. RXN-17629, no gene assigned.
- an Nω-(1-hydroxy-2-oxopropyl)-[protein]-L-arginine → a [protein]-L-lysine-N-2-(4,5-dihydro-4-methyl-1H-imidazol-4,5-diol) + H+ in the cytosol. RXN-17635, no gene assigned.
- a [protein]-L-lysine-N-2-(4,5-dihydro-4-methyl-1H-imidazol-4,5-diol) → a [protein]-L-lysine-N-2-(4,5-dihydro-4-methyl-1H-imidazol-5-one) + H2O in the cytosol. RXN-17636, no gene assigned.
- an O4-methylthymine in DNA + a [protein]-L-cysteine ⇌ a thymine in DNA + a [protein]-S-methyl-L-cysteine in the cytosol. O4-methylthymine-DNA methyltransferase, encoded by NODE_106_length_88995_cov_33.936699_84.
- an O6-methylguanine in DNA + a [protein]-L-cysteine → a guanine in DNA + a [protein]-S-methyl-L-cysteine in the cytosol. O6-alkylguanine-DNA-alkyltransferase, encoded by NODE_106_length_88995_cov_33.936699_84.
- S-adenosyl-L-methionine + a [formate C acetyltransferase]-glycine + a reduced flavodoxin → a [formate C acetyltransferase]-glycin -2-yl radical + 5'-deoxyadenosine + L-methionine + a flavodoxin semiquinone + H+ in the cytosol. pyruvate formate lyase activating enzyme, encoded by (NODE_448_length_41610_cov_32.899940_14) or (NODE_21_length_141328_cov_32.299590_38) or (NODE_142_length_81767_cov_28.870986_80) or (NODE_165_length_75004_cov_27.181016_17).
- L-methionine + hydrogen peroxide → L-methionine-(S)-S-oxide + H2O in the cytosol. RXN0-7187, no gene assigned.
- L-methionine + hydrogen peroxide → L-methionine-(R)-S-oxide + H2O in the cytosol. RXN0-7188, no gene assigned.
- L-methionine + hydrogen peroxide → L-methionine S-oxide + H2O in the cytosol. L-methionine S-oxide reductase (H2O2), no gene assigned.
- S-adenosyl-L-methionine + a guanine966 in 16S rRNA → S-adenosyl-L-homocysteine + an N2-methylguanine966 in 16S rRNA + H+ in the cytosol. 16S rRNA m2G966 methyltransferase, encoded by NODE_12_length_154664_cov_30.010459_66.
- a peptide with an N-terminal L-aspartate + H2O → L-aspartate + a peptide in the cytosol. 3.4.21.92-RXN, encoded by NODE_722_length_29785_cov_29.639287_17.
- 2 ATP + 2 cob(II)alamin-[CblC-CblD complex] + a [reduced flavoprotein] + 2 an apo-["base-off/His-on" B12-enzyme] + 2 H+ → 2 a holo-["base-off/His-on" B12-enzyme] + 2 triphosphate + an [oxidized flavoprotein] + 2 a [cyanocobalamin reductase CblC] + 2 a [cobalamin trafficking protein CblD] in the cytosol. RXN-19368, encoded by (NODE_731_length_29500_cov_30.697368_3) or (NODE_37_length_120938_cov_34.814391_92).
- adenosylcob(III)alamin-[corrinoid adenosyltranferase] + an apo-["base-off/His-on" B12-enzyme] + H+ → a holo-["base-off/His-on" B12-enzyme] + a in the cytosol. RXN-19365, no gene assigned.
- L-homoserine + NAD+ → L-aspartate 4-semialdehyde + NADH + H+ in the cytosol. RXN-23610, no gene assigned.
- 2 ATP + 2 cob(II)alamin-[CblC-CblD complex] + a [reduced flavoprotein] + 2 an apo-methylmalonyl-CoA mutase + 2 H+ → 2 adenosylcobalamin-[methylmalonyl-CoA mutase] + 2 triphosphate + an [oxidized flavoprotein] + 2 a [cyanocobalamin reductase CblC] + 2 a [cobalamin trafficking protein CblD] in the cytosol. cob(I)alamin adenosyltransferase, encoded by (NODE_731_length_29500_cov_30.697368_3) or (NODE_37_length_120938_cov_34.814391_92).
- S-adenosyl-L-methionine + a uracil1939 in 23S rRNA → a 5-methyluracil1939 in 23S rRNA + S-adenosyl-L-homocysteine + H+ in the cytosol. 23S rRNA m5U1939 methyltransferase, encoded by NODE_633_length_33035_cov_30.017223_29.
- S-adenosyl-L-methionine + a 5-carboxymethylaminomethyluridine34 in tRNALeu → a 5-carboxymethylaminomethyl-2'-O-methyluridine34 in tRNALeu + S-adenosyl-L-homocysteine + H+ in the cytosol. tRNA (5-carboxymethylaminomethyluridine)-ribose methyltransferase, encoded by NODE_633_length_33035_cov_30.017223_22.
- roseoflavin + ATP → roseoflavin 5'-phosphate + ADP + H+ in the cytosol. roseoflavin kinase, encoded by NODE_165_length_75004_cov_27.181016_14.
- roseoflavin 5'-phosphate + ATP + H+ → roseoflavin adenine dinucleotide + diphosphate in the cytosol. RXN-18511, encoded by NODE_165_length_75004_cov_27.181016_14.
- S-adenosyl-L-methionine + a cytidine34 in tRNA → a 2'-O-methylcytidine34 in tRNA + S-adenosyl-L-homocysteine + H+ in the cytosol. tRNA (cytidine-2'-O)-ribose methyltransferase, encoded by NODE_633_length_33035_cov_30.017223_22.
- 3 S-adenosyl-L-methionine + magnesium-protoporphyrin IX 13-monomethyl ester + H2O → 3,8-divinyl protochlorophyllide a + 3 5'-deoxyadenosine + 3 L-methionine + 4 H+ in the cytosol. anaerobic magnesium-protoporphyrin IX monomethyl ester cyclase, encoded by NODE_633_length_33035_cov_30.017223_19.
- 2 ATP + 2 cob(II)alamin + a [reduced flavoprotein] → 2 adenosylcobalamin + 2 triphosphate + an [oxidized flavoprotein] in the cytosol. cobalamin adenosyltransferase, encoded by (NODE_731_length_29500_cov_30.697368_3) or (NODE_37_length_120938_cov_34.814391_92).
- a uridine55 in tRNA → a pseudouridine55 in tRNA in the cytosol. tRNA pseudouridine55 synthase, encoded by NODE_165_length_75004_cov_27.181016_13.
- adenosine 3',5'-bisphosphate + H2O → phosphate + AMP in the cytosol. 3'(2'),5'-bisphosphate nucleotidase, encoded by NODE_165_length_75004_cov_27.181016_12.
- a [protein]-L-tyrosine phosphate + H2O → phosphate + a [protein]-L-tyrosine in the cytosol. protein-tyrosine phosphatase, encoded by (NODE_102_length_90190_cov_32.326266_32) or (NODE_142_length_81767_cov_28.870986_57).
- a double-stranded oligonucleotide + H2O → a nucleoside 5'-monophosphate in the cytosol. oligoribonuclease, encoded by NODE_165_length_75004_cov_27.181016_12.
- H2O + a protein → 2 a peptide in the cytosol. 3.4.21.92-RXN, encoded by NODE_164_length_75075_cov_32.828219_95.
- S-adenosyl-L-methionine + a pseudouridine1915 in 23S rRNA → S-adenosyl-L-homocysteine + an N3-methylpseudouridine1915 in 23S rRNA + H+ in the cytosol. 23S rRNA m3Ψ1915 methyltransferase, encoded by NODE_12_length_154664_cov_30.010459_29.
- a [protein]-L-proline (ω = 180) ⇌ a [protein]-L-proline (ω = 0) in the cytosol. peptidyl-prolyl cis-trans isomerase, encoded by (NODE_92_length_94975_cov_33.482585_7) or (NODE_5_length_178483_cov_27.003492_9).
- a reduced thioredoxin + hydrogen peroxide → an oxidized thioredoxin + 2 H2O in the cytosol. RXN0-267, encoded by NODE_37_length_120938_cov_34.814391_74.
- a reduced thioredoxin + an organic hydroperoxide → an oxidized thioredoxin + H2O + an alcohol in the cytosol. RXN0-5468, encoded by NODE_37_length_120938_cov_34.814391_74.
- a reduced thioredoxin + hydrogen peroxide → an oxidized thioredoxin + 2 H2O in the cytosol. thioredoxin peroxidase, encoded by NODE_37_length_120938_cov_34.814391_74.
- a protein + ATP + 2 H2O → 2 a peptide + ADP + phosphate + 3 H+ in the cytosol. ATP-dependent Clp protease, encoded by (NODE_139_length_82160_cov_33.505487_42) or (NODE_12_length_154664_cov_30.010459_22).
- a ubiquinone + 2 H+ + 2 e- → a ubiquinol in the cytosol. RXN0-5244, no gene assigned.
- a reduced thioredoxin + an organic hydroperoxide → an oxidized thioredoxin + H2O + an alcohol in the cytosol. peroxiredoxin, encoded by NODE_37_length_120938_cov_34.814391_74.
- a holo-[hydroxymethylbilane synthase] + porphobilinogen → a holo [hydroxymethylbilane synthase] ES intermediate + ammonium in the cytosol. RXN-21526, no gene assigned.
- a holo [hydroxymethylbilane synthase] ES intermediate + porphobilinogen → a [hydroxymethylbilane synthase] ES2 intermediate + ammonium in the cytosol. RXN-21527, no gene assigned.
- a reduced glutaredoxin + an organic hydroperoxide → an oxidized glutaredoxin + H2O + an alcohol in the cytosol. glutaredoxin-dependent peroxiredoxin, encoded by NODE_37_length_120938_cov_34.814391_74.
- H2O + a protein with LPXTG motif + a pentaglycine cross-bridge of peptidoglycan → a protein with LPXT carboxyl end attached to a pentaglycine cross-bridge of peptidoglycan + a peptide with an N-terminal glycine in the cytosol. SrtA, encoded by (NODE_247_length_60951_cov_33.006569_7) or (NODE_21_length_141328_cov_32.299590_69).
- an organic hydroperoxide + NADH + H+ → an alcohol + H2O + NAD+ in the cytosol. alkyl hydroperoxide reductase, encoded by NODE_37_length_120938_cov_34.814391_74.
- a reduced + NAD+ → an oxidized + NADH + H+ in the cytosol. RXN-20691, no gene assigned.
- menaquinone-9 + 2 H+ + 2 e- → menaquinol-9 in the cytosol. RXN-21404, no gene assigned.
- 2 glutathione + an organic hydroperoxide → glutathione disulfide + H2O + an alcohol in the cytosol. peroxiredoxin, encoded by NODE_37_length_120938_cov_34.814391_74.
- α-D-ribofuranose ⇌ β-D-ribofuranose in the cytosol. RXN-14904, no gene assigned.
- NAD+ + H+ + 2 e- → NADH in the cytosol. RXN0-5248, no gene assigned.
- S-adenosyl-L-methionine + an adenine in DNA → S-adenosyl-L-homocysteine + an N6-methyladenine in DNA + H+ in the cytosol. DNA adenine methyltransferase, encoded by (NODE_24_length_133418_cov_36.668979_120) or (NODE_24_length_133418_cov_36.668979_118) or (NODE_164_length_75075_cov_32.828219_13).
- aldehydo-D-glucose + L-lysine → N1-(1-deoxy-D-fructos-1-yl)-L-lysine + H2O + H+ in the cytosol. RXN-22777, no gene assigned.
- aldehydo-D-ribose ⇌ D-ribopyranose in the cytosol. RXN-14883, no gene assigned.
- aldehydo-D-glucose + L-valine → N-(1-deoxy-D-fructos-1-yl)-L-valine + H2O in the cytosol. RXN-22775, no gene assigned.
- norfuraneol + 1-propanal → (2E)-4-hydroxy-5-methyl-2-propylidene-3(2H)-furanone + H2O in the cytosol. RXN-9561, no gene assigned.
- aldehydo-D-glucose + L-leucine → N-(1-deoxy-D-fructos-1-yl)-L-leucine + H2O in the cytosol. RXN-22774, no gene assigned.
- aldehydo-D-glucose + L-glutamine → N-(1-deoxy-D-fructos-1-yl)-L-glutamine + H2O in the cytosol. RXN-22790, no gene assigned.
- a [lipoyl-carrier protein]-N6-[(R)-dihydrolipoyl]-L-lysine + an organic hydroperoxide → a [lipoyl-carrier protein]-N6-[(R)-lipoyl]-L-lysine + H2O + an alcohol in the cytosol. RXN-20690, encoded by NODE_37_length_120938_cov_34.814391_74.
- L-threonine + NAD+ → aminoacetone + CO2 + NADH in the cytosol. L-threonine dehydrogenase, encoded by NODE_92_length_94975_cov_33.482585_69.
- S-adenosyl-L-methionine + cobalt-precorrin-2 → S-adenosyl-L-homocysteine + cobalt-precorrin-3 in the cytosol. cobalt-precorrin-2 (C20)-methyltransferase, encoded by NODE_5_length_178483_cov_27.003492_64.
- a [protein]-L-histidine + ATP → a [protein]-N-phospho-L-histidine + ADP + H+ in the cytosol. protein-histidine autokinase, encoded by (NODE_806_length_27408_cov_30.247103_2) or (NODE_164_length_75075_cov_32.828219_85) or (NODE_133_length_83650_cov_31.370740_17) or (NODE_5786_length_5674_cov_44.639616_3) or (NODE_21_length_141328_cov_32.299590_119) or (NODE_336_length_50687_cov_34.440354_12) or (NODE_21_length_141328_cov_32.299590_58) or (NODE_1006_length_23208_cov_33.096575_20) or (NODE_29_length_130154_cov_35.555446_110) or (NODE_1209_length_20288_cov_35.768794_1) or (NODE_873_length_25904_cov_36.566057_10) or (NODE_92_length_94975_cov_33.482585_75) or (NODE_247_length_60951_cov_33.006569_36).
- H+ + an adenine34 in tRNA + H2O → a hypoxanthine 34 in tRNAs + ammonium in the cytosol. ADAR1, encoded by (NODE_36_length_121346_cov_38.786621_55) or (NODE_153_length_79211_cov_28.097251_61) or (NODE_448_length_41610_cov_32.899940_13).
- (4S,5R,6R,7S,8R)-4,6,7,8,9-pentahydroxy-5-(2-hydroxyacetamido)-2-oxononanoate → 2-deoxy-2-[(hydroxyacetyl)amino]-D-mannopyranose + pyruvate in the cytosol. RXN-22515, encoded by NODE_92_length_94975_cov_33.482585_62.
- D-altropyranose ⇌ aldehydo-D-altrose in the cytosol. RXN-14850, no gene assigned.
- (S)-lactate + H+ → (S)-lactic acid in the cytosol. RXN-22605, no gene assigned.
- 2 3-hydroxypropanal → 3-hydroxypropanal dimer in the cytosol. RXN-20077, no gene assigned.
- S-adenosyl-L-methionine ⇌ (R)-S-adenosyl-L-methionine in the cytosol. RXN-20459, no gene assigned.
- 3-hydroxypropanal + H2O → 3-hydroxypropanal hydrate in the cytosol. RXN-20079, no gene assigned.
- aldehydo-D-galactose ⇌ Galactose in the cytosol. RXN-14409, no gene assigned.
- a uracil in DNA + H2O → a DNA containing an apurinic/apyrimidinic site + uracil in the cytosol. uracil-DNA glycosylase, encoded by NODE_153_length_79211_cov_28.097251_24.
- a DNA containing an apurinic/apyrimidinic site + H2O → a 5'-deoxyribose-5-phosphate-[DNA] + a [DNA]-3'-hydroxyl + H+ in the cytosol. endonuclease IV, encoded by NODE_839_length_26612_cov_26.104116_8.
- a [DNA]-3'-hydroxyl + H2O → a [DNA]-3'-hydroxyl + a 2'-deoxyribonucleoside 5'-monophosphate in the cytosol. 3' → 5' exonuclease, encoded by NODE_165_length_75004_cov_27.181016_21.
- a [DNA]-3'-hydroxyl + a 5'-phospho-[DNA] + ADP → a deoxyribonucleic acid + AMP + phosphate in the cytosol. RXN-15712, encoded by NODE_102_length_90190_cov_32.326266_83.
- a deoxyribonucleic acid + H2O → a deoxyribonucleic acid + a 2'-deoxyribonucleoside 3'-monophosphate in the cytosol. RXN-15047, encoded by NODE_150_length_80315_cov_29.544231_18.
- a 2'-deoxyribonucleoside 5'-triphosphate + a deoxyribonucleic acid → diphosphate + a deoxyribonucleic acid in the cytosol. DNA polymerase, encoded by (NODE_1209_length_20288_cov_35.768794_17) or (NODE_5_length_178483_cov_27.003492_86) or (NODE_20_length_141765_cov_40.212808_101) or (NODE_436_length_42537_cov_29.867944_29) or (NODE_164_length_75075_cov_32.828219_92) or (NODE_20_length_141765_cov_40.212808_53) or (NODE_448_length_41610_cov_32.899940_11) or (NODE_20_length_141765_cov_40.212808_128).
- a 2'-deoxyribonucleoside 5'-triphosphate + a deoxyribonucleic acid → a deoxyribonucleic acid + 2 phosphate in the cytosol. DNA polymerase, encoded by (NODE_1209_length_20288_cov_35.768794_17) or (NODE_5_length_178483_cov_27.003492_86) or (NODE_20_length_141765_cov_40.212808_101) or (NODE_436_length_42537_cov_29.867944_29) or (NODE_164_length_75075_cov_32.828219_92) or (NODE_20_length_141765_cov_40.212808_53) or (NODE_448_length_41610_cov_32.899940_11) or (NODE_20_length_141765_cov_40.212808_128).
- a [DNA]-3'-hydroxyl + a 5'-phospho-[DNA] + GTP → a deoxyribonucleic acid + GMP + diphosphate in the cytosol. RXN-15713, encoded by NODE_102_length_90190_cov_32.326266_83.
- guaosine-5'-diphospho-5'-[DNA] + a [DNA]-3'-hydroxyl → a deoxyribonucleic acid + GMP + H+ in the cytosol. RXN-17923, no gene assigned.
- a [DNA]-3'-hydroxyl + a 5'-phospho-[DNA] + ATP → a deoxyribonucleic acid + AMP + diphosphate in the cytosol. DNA ligase (ATP), encoded by NODE_102_length_90190_cov_32.326266_83.
- a [DNA]-3'-hydroxyl + a 5'-phospho-[DNA] + NAD+ → a deoxyribonucleic acid + AMP + β-nicotinamide D-ribonucleotide + H+ in the cytosol. DNA ligase, encoded by (NODE_76_length_100742_cov_29.017202_50) or (NODE_102_length_90190_cov_32.326266_83).
- an adenosine-5'-diphospho-5'-[DNA] + a [DNA]-3'-hydroxyl → a deoxyribonucleic acid + AMP + H+ in the cytosol. RXN-17919, no gene assigned.
- a DNA containing an apurinic/apyrimidinic site → a DNA with 3'-terminal unsaturated sugar + a 5'-phospho-[DNA] + H+ in the cytosol. AP endonuclease class I, encoded by (NODE_37_length_120938_cov_34.814391_42) or (NODE_29_length_130154_cov_35.555446_71).
- a pyrimidine base lesion in DNA + H2O ⇌ a [DNA]-3'-α,β-unsaturated aldehyde + a 5'-phospho-[DNA] + a modified nucleobase + H+ in the cytosol. bifunctional DNA glycosylase, encoded by (NODE_37_length_120938_cov_34.814391_42) or (NODE_29_length_130154_cov_35.555446_71).
- a [DNA ligase]-L-lysine-guanylate + a 5'-phospho-[DNA] + 2 H+ → guaosine-5'-diphospho-5'-[DNA] + a [DNA ligase]-L-lysine in the cytosol. RXN-17922, no gene assigned.
- GTP + a [DNA ligase]-L-lysine → a [DNA ligase]-L-lysine-guanylate + diphosphate + H+ in the cytosol. RXN-17921, no gene assigned.
- ADP + a [DNA ligase]-L-lysine → a [DNA ligase]-N6-(5'-adenylyl)-L-lysine + phosphate + H+ in the cytosol. RXN-17924, no gene assigned.
- a [DNA ligase]-N6-(5'-adenylyl)-L-lysine + a 5'-phospho-[DNA] + 2 H+ → an adenosine-5'-diphospho-5'-[DNA] + a [DNA ligase]-L-lysine in the cytosol. RXN-17918, no gene assigned.
- ATP + a [DNA ligase]-L-lysine → a [DNA ligase]-N6-(5'-adenylyl)-L-lysine + diphosphate + H+ in the cytosol. RXN-17917, no gene assigned.
- NAD+ + a [DNA ligase]-L-lysine → a [DNA ligase]-N6-(5'-adenylyl)-L-lysine + β-nicotinamide D-ribonucleotide + 2 H+ in the cytosol. RXN-17920, no gene assigned.
- carbamoyl phosphate → cyanate + phosphate + H+ in the cytosol. RXN-17753, no gene assigned.
- ATP + adenosylcobyrate + (R)-1-aminopropan-2-ol → H+ + ADP + phosphate + adenosylcobinamide in the cytosol. CbiB, encoded by NODE_5_length_178483_cov_27.003492_57.
- a purine ribonucleoside 5'-triphosphate + adenosylcobinamide → adenosyl-cobinamide phosphate + a purine ribonucleoside 5'-diphosphate + H+ in the cytosol. adenosylcobinamide kinase, encoded by NODE_537_length_37713_cov_24.438313_27.
- aldehydo-L-fucose ⇌ L-fucopyranose in the cytosol. RXN-14813, no gene assigned.
- dihydrogen phosphate ⇌ phosphate + H+ in the cytosol. RXN-22388, no gene assigned.
- dioxygen + an (S)-2-hydroxycarboxylate → hydrogen peroxide + a 2-oxo carboxylate in the cytosol. (S)-2-hydroxy-acid oxidase, encoded by NODE_21_length_141328_cov_32.299590_102.
- aldehydo-D-ribose ⇌ D-ribofuranose in the cytosol. RXN-14882, no gene assigned.
- cobyrinate + L-glutamine + ATP + H2O → cob(II)yrinate c-monoamide + L-glutamate + ADP + phosphate + H+ in the cytosol. RXN-14256, no gene assigned.
- cob(II)yrinate c-monoamide + L-glutamine + ATP + H2O → cob(II)yrinate a,c-diamide + L-glutamate + ADP + phosphate + H+ in the cytosol. RXN-14257, no gene assigned.
- 2 ATP + 2 cob(II)yrinate a,c-diamide + a [reduced flavoprotein] → 2 adenosyl-cob(III)yrinate a,c-diamide + 2 triphosphate + an [oxidized flavoprotein] in the cytosol. cobinamide adenosyltransferase, encoded by (NODE_731_length_29500_cov_30.697368_3) or (NODE_37_length_120938_cov_34.814391_92).
- a tRNAGlx + L-glutamate + ATP → an L-glutamyl-[tRNAGlx] + diphosphate + AMP in the cytosol. L-glutamate:tRNAGlx ligase (AMP-forming), encoded by NODE_133_length_83650_cov_31.370740_44.
- a (6S)-5-formyltetrahydrofolate + L-glutamate + ATP → a (6S)-5-formyltetrahydrofolate + ADP + phosphate in the cytosol. bifunctional folylpolyglutamate synthase/dihydrofolate synthase, encoded by (NODE_106_length_88995_cov_33.936699_56) or (NODE_839_length_26612_cov_26.104116_17).
- D-Arabinose ⇌ aldehydo-D-arabinose in the cytosol. RXN-14806, no gene assigned.
- H+ + 2-iminoacetate + H2O → glyoxylate + ammonium in the cytosol. RXN-13329, no gene assigned.
- acetic acid ⇌ acetate + H+ in the cytosol. RXN-22319, no gene assigned.
- aldehydo-D-glucose ⇌ D-glucopyranose in the cytosol. RXN-14408, no gene assigned.
- aldehydo-L-arabinose ⇌ L-Arabinose in the cytosol. RXN-14808, no gene assigned.
- NADPH → 1,2-dihydro-β-NADP in the cytosol. RXN-16765, no gene assigned.
- carbonic acid ⇌ hydrogencarbonate + H+ in the cytosol. RXN-18031, no gene assigned.
- hydrogencarbonate ⇌ carbonate + H+ in the cytosol. RXN-18032, no gene assigned.
- carbamate + H2O + H+ ⇌ ammonium + hydrogencarbonate in the cytosol. RXN-19659, no gene assigned.
- glutathione + fumarate → S-(2-succinyl)-glutathione in the cytosol. RXN-22643, no gene assigned.
- S-adenosyl-L-methionine + a guanine527 in 16S rRNA → S-adenosyl-L-homocysteine + an N7-methylguanine527 in 16S rRNA in the cytosol. 16S rRNA m7G527 methyltransferase, encoded by NODE_20_length_141765_cov_40.212808_92.
- ammonia + H+ ⇌ ammonium in the cytosol. RXN-11811, no gene assigned.
- 4-hydroxy-L-threonine ⇌ glycine + glycolaldehyde in the cytosol. 4-hydroxy-L-threonine aldolase, encoded by NODE_20_length_141765_cov_40.212808_86.
- aldehydo-D-glucose + glycine → N-(1-deoxy-D-fructos-1-yl)glycine + H2O in the cytosol. RXN-22776, no gene assigned.
- L-iditol + NAD+ ⇌ keto-L-sorbose + NADH + H+ in the cytosol. L-iditol dehydrogenase, encoded by (NODE_92_length_94975_cov_33.482585_69) or (NODE_153_length_79211_cov_28.097251_7) or (NODE_153_length_79211_cov_28.097251_12) or (NODE_92_length_94975_cov_33.482585_67) or (NODE_29_length_130154_cov_35.555446_5) or (NODE_2221_length_12546_cov_32.079097_4).
- keto-L-sorbose ⇌ L-sorbopyranose in the cytosol. RXN-14811, no gene assigned.
- S-adenosyl-L-methionine + a guanine37 in tRNA → an N1-methylguanine37 in tRNA + S-adenosyl-L-homocysteine + H+ in the cytosol. tRNA m1G37 methyltransferase, encoded by NODE_5_length_178483_cov_27.003492_143.
- citrate ⇌ D-threo-isocitrate in the cytosol. aconitate hydratase, encoded by NODE_37_length_120938_cov_34.814391_104.
- a β-D-galactoside + H2O → a non galactosylated galactose acceptor + Galactose in the cytosol. β-galactosidase, encoded by (NODE_20_length_141765_cov_40.212808_31) or (NODE_29_length_130154_cov_35.555446_115).
- S-adenosyl-L-methionine + guanosine2251 in 23S rRNA → 2-O-methylguanosine2251 in 23S rRNA + S-adenosyl-L-homocysteine + H+ in the cytosol. 23S rRNA 2'-O-ribose G2251 methyltransferase, encoded by NODE_150_length_80315_cov_29.544231_25.
- RNase III mRNA processing substrate + 2 H2O → RNase III processing product mRNA + 2 an mRNA fragment in the cytosol. ribonuclease III, encoded by NODE_5_length_178483_cov_27.003492_111.
- 4-nitrophenyl-β-D-galactoside + H2O → 4-nitrophenol + Galactose + H+ in the cytosol. p-nitrophenyl-β-D-galactoside β-galactosidase, encoded by (NODE_20_length_141765_cov_40.212808_31) or (NODE_29_length_130154_cov_35.555446_115).
- (R)-4'-phosphopantothenate + CTP + H+ → (R)-4'-phosphopantothenoyl-cytidylate + diphosphate in the cytosol. RXN-22914, no gene assigned.
- (R)-4'-phosphopantothenoyl-cytidylate + L-cysteine → (R)-4'-phosphopantothenoyl-L-cysteine + CMP + 2 H+ in the cytosol. RXN-22915, no gene assigned.
- a β-lactam + H2O → a substituted β-amino acid + H+ in the cytosol. β-lactamase, encoded by NODE_150_length_80315_cov_29.544231_19.
- S-adenosyl-L-methionine + a guanine46 in tRNA → an N7-methylguanine46 in tRNA + S-adenosyl-L-homocysteine in the cytosol. tRNA m7G46 methyltransferase, encoded by NODE_36_length_121346_cov_38.786621_9.
- ampicillin + H2O → (4S)-2-[(S)-[(2R)-2-amino-2-phenylacetamido](carboxylato)methyl]-5,5-dimethyl-1,3-thiazolidine-4-carboxylate + H+ in the cytosol. RXN-20894, encoded by NODE_150_length_80315_cov_29.544231_19.
- hydantoin + H2O ⇌ N-carbamoylglycine + H+ in the cytosol. dihydropyrimidinase, encoded by NODE_5_length_178483_cov_27.003492_1.
- 4 Fe2+ + dioxygen + 6 H2O → 4 [FeO(OH)] monomer + 8 H+ in the cytosol. non-heme bacterial ferritin, encoded by NODE_36_length_121346_cov_38.786621_87.
- 2 Fe2+ + dioxygen + 4 H2O → 2 [FeO(OH)] monomer + 4 H+ + hydrogen peroxide in the cytosol. RXN-15292, no gene assigned.
- 2 Fe2+ + hydrogen peroxide + 2 H2O → 2 [FeO(OH)] monomer + 4 H+ in the cytosol. RXN-15293, no gene assigned.
- (2R,3S)-3-isopropylmalate + NAD+ → 4-methyl-2-oxopentanoate + CO2 + NADH in the cytosol. 3-isopropylmalate dehydrogenase, encoded by NODE_925_length_24567_cov_29.300832_5.
- a peptide with an N-terminal Xaa-L-proline + H2O → a proteinogenic amino acid + a peptide with an N-terminal L-proline + H+ in the cytosol. proline aminopeptidase, encoded by NODE_539_length_37684_cov_32.258125_30.
- a tRNA precursor + 2 CTP + ATP → a tRNA containing a 3' CCA end + 3 diphosphate in the cytosol. CCA tRNA nucleotidyltransferase, encoded by NODE_539_length_37684_cov_32.258125_3.
- 3-ethylmalate + NAD+ ⇌ 3-ethyl-2-oxosuccinate + NADH + H+ in the cytosol. RXN-18210, no gene assigned.
- 3-ethyl-2-oxosuccinate + H+ → 2-oxovalerate + CO2 in the cytosol. RXN-18211, no gene assigned.
- 2,3-diaminopropanoate + H2O → 2 ammonium + pyruvate in the cytosol. 2,3-diaminopropionate ammonia-lyase, encoded by NODE_537_length_37713_cov_24.438313_5.
- UDP-MurNAc-L-Ala-γ-D-Glu-meso-DAP + D-alanyl-D-lactate + ATP → UDP-N-acetyl-α-D-muramoyl-L-alanyl-γ-D-glutamyl-meso-2,6-diaminopimeloyl-D-alanyl-D-lactate + ADP + phosphate + H+ in the cytosol. RXN-22608, encoded by NODE_873_length_25904_cov_36.566057_3.
- pullulan + H2O → panose in the cytosol. neopullulanase, encoded by NODE_36_length_121346_cov_38.786621_55.
- 2 2,3-bis-O-phytanyl-sn-glycero-1-phospho-3'-sn-glycerol → glycerol-di-archaetidyl-cardiolipin + glycerol in the cytosol. RXN-23130, encoded by NODE_142_length_81767_cov_28.870986_65.
- a holo [CorC acyl-carrier protein] + malonyl-CoA → malonyl-[CorC acyl-carrier protein] + CoA in the cytosol. [acyl-carrier-protein] S-malonyltransferase, encoded by NODE_24_length_133418_cov_36.668979_55.
- a protein + H2O → 2 a peptide + 2 H+ in the cytosol. tail-specific protease, encoded by NODE_83_length_98646_cov_32.917913_65.
- H2O + an N-modified aminoacyl-[tRNA] → an uncharged tRNA + an N-modified amino acid + H+ in the cytosol. peptidyl-tRNA hydrolase, encoded by NODE_36_length_121346_cov_38.786621_50.
- an L-asparaginyl-[tRNAAsn] + H2O → L-asparagine + tRNAAsn + H+ in the cytosol. L-asparaginyl-tRNAasn hydrolase, encoded by NODE_36_length_121346_cov_38.786621_50.
- aldehydo-D-glucose + L-asparagine → N-(1-deoxy-D-fructos-1-yl)-L-asparagine + H2O in the cytosol. RXN-23528, no gene assigned.
- a 23S rRNA uridine1911/1915/1917 → a pseudouridine1911/1915/1917 in 23S rRNA in the cytosol. 23S rRNA pseudouridine1911/1915/1917 synthase, encoded by (NODE_12_length_154664_cov_30.010459_111) or (NODE_37_length_120938_cov_34.814391_103) or (NODE_5_length_178483_cov_27.003492_14).
- felinine + H2O → 3-methyl-3-sulfanylbutan-1-ol + pyruvate + ammonium in the cytosol. felinine β-lyase, encoded by NODE_36_length_121346_cov_38.786621_16.
- S-adenosyl-L-methionine + a cytidine1402 in 16S rRNA → S-adenosyl-L-homocysteine + a 2'-O-methylcytidine1402 in 16S rRNA + H+ in the cytosol. 16S rRNA 2'-O-ribose C1402 methyltransferase, encoded by NODE_20_length_141765_cov_40.212808_131.
- S-adenosyl-L-methionine + adenine37 in tRNA1val → S-adenosyl-L-homocysteine + an N6-methyladenine37 in tRNA1val + H+ in the cytosol. tRNA m6A37 methyltransferase, encoded by NODE_20_length_141765_cov_40.212808_130.
- S-fenclorimyl-L-cysteine + H2O → 6-chloro-2-phenyl-4-sulfanylpyrimidine + pyruvate + ammonium in the cytosol. S-fenclorimyl-L-cysteine β-lyase, encoded by NODE_36_length_121346_cov_38.786621_16.
- S-fenclorimyl-L-cysteine → 2-aminoprop-2-enoate + 6-chloro-2-phenyl-4-sulfanylpyrimidine in the cytosol. RXN-19584, no gene assigned.
- a peptide with an N-terminal Xaa-L-proline + H2O → a proteinogenic amino acid + a peptide with an N-terminal L-proline + H+ in the cytosol. aminopeptidase, encoded by (NODE_539_length_37684_cov_32.258125_30) or (NODE_20_length_141765_cov_40.212808_122).
- 3-deoxy-D-arabino-heptulosonate 7-phosphate → 3-deoxy-D-arabino-heptulopyranuronate 7-phosphate in the cytosol. RXN-20673, no gene assigned.
- 3-deoxy-D-arabino-heptulopyranuronate 7-phosphate → 3-dehydroquinate + phosphate in the cytosol. RXN-20674, no gene assigned.
- S-adenosyl-L-methionine + a uracil1498 in 16S rRNA → S-adenosyl-L-homocysteine + an N3-methyluracil1498 in 16S rRNA + H+ in the cytosol. 16S rRNA m3U1498 methyltransferase, encoded by NODE_83_length_98646_cov_32.917913_41.
- α-L-fucopyranosyl-(1→3)-N-acetyl-D-glucosamine + H2O → L-fucopyranose + N-Acetyl-D-glucosamine in the cytosol. RXN197R-54, encoded by NODE_20_length_141765_cov_40.212808_120.